Pathway: Metabolic pathways - Jatrophihabitans cynanchi (part 3 of 8)
KEGG pathway jcy01100
Organism: Jatrophihabitans cynanchi (Prokaryotes > Bacteria > Actinomycetota > Jatrophihabitans)
Genes are placed on KEGG's reference pathway by orthology. The organism may not use every step.
Only part of this genome's gene assignments is listed here.

[Reductive citrate cycle (Arnon-Buchanan cycle) (module M00173, partly present)]
(1) Acetyl-CoA <=> Pyruvate. Reaction R01196 (M6B22_02595, M6B22_02590, M6B22_02600, M6B22_09870, M6B22_17575, M6B22_09875, M6B22_17580), as in the alternative to steps 1-3 of module M00307.
(2) Pyruvate <=> Phosphoenolpyruvate. ATP + Pyruvate + H2O <=> AMP + Phosphoenolpyruvate + Orthophosphate (R00199, EC 2.7.9.2). Catalysed by pyruvate, water dikinase: ppsA (M6B22_02510). Alternatively: ATP + Pyruvate + Orthophosphate <=> AMP + Phosphoenolpyruvate + Diphosphate (R00206, EC 2.7.9.1). Catalysed by pyruvate, orthophosphate dikinase: ppdK (M6B22_18155).
(3) Phosphoenolpyruvate <=> Oxaloacetate. Orthophosphate + Oxaloacetate <=> H2O + Phosphoenolpyruvate + CO2 (R00345, EC 4.1.1.31). Catalysed by phosphoenolpyruvate carboxylase: ppc (M6B22_15305).
(4) Oxaloacetate <=> (S)-Malate. Reaction R00342 (M6B22_08305), as in step 10 of module M00009.
(5) (S)-Malate <=> Fumarate. Reaction R01082 (M6B22_16085), as in step 9 of module M00009.
(6) Fumarate <=> Succinate. Reaction R02164 (sdhA, M6B22_09160, M6B22_08245, M6B22_09165, sdhC, sdhD), as in step 8 of module M00009.
(7) Succinate <=> Succinyl-CoA. Reaction R00405 (sucD, sucC), as in step 7 of module M00009.
(8) Succinyl-CoA <=> 2-Oxoglutarate. Reaction R01197 (M6B22_09870, M6B22_17575, M6B22_09875, M6B22_17580, M6B22_17590, M6B22_17570), as in the alternative to steps 4-5 of module M00009.
(9) 2-Oxoglutarate <=> Isocitrate. Reaction R00267 (M6B22_08295), as in step 3 of module M00009.
(10) Isocitrate <=> cis-Aconitate. Reaction R01900 (M6B22_00125, M6B22_14980), as in step 2 of module M00009.
(11) cis-Aconitate <=> Citrate. Reaction R01325 (M6B22_00125, M6B22_14980), as in step 2 of module M00009.
(12) Citrate <=> (3S)-Citryl-CoA. Reaction R01322.
(13) (3S)-Citryl-CoA <=> Oxaloacetate + Acetyl-CoA. Reaction R00354.

[Reductive pentose phosphate cycle (Calvin cycle) (module M00165, partly present)]
(1) CO2 + D-Ribulose 1,5-bisphosphate <=> 3-Phospho-D-glycerate. Reaction R00024.
(2) 3-Phospho-D-glycerate <=> 3-Phospho-D-glyceroyl phosphate. ATP + 3-Phospho-D-glycerate <=> ADP + 3-Phospho-D-glyceroyl phosphate (R01512, EC 2.7.2.3). Catalysed by phosphoglycerate kinase: M6B22_00330.
(3) 3-Phospho-D-glyceroyl phosphate <=> D-Glyceraldehyde 3-phosphate. D-Glyceraldehyde 3-phosphate + Orthophosphate + NAD+ <=> 3-Phospho-D-glyceroyl phosphate + NADH + H+ (R01061, EC 1.2.1.12). Catalysed by glyceraldehyde 3-phosphate dehydrogenase (phosphorylating): gap (M6B22_00335), gap (M6B22_02625).
(4) D-Glyceraldehyde 3-phosphate <=> Glycerone phosphate (R01015, EC 5.3.1.1). Catalysed by triosephosphate isomerase (TIM): tpiA (M6B22_00325).
(5) D-Glyceraldehyde 3-phosphate + Glycerone phosphate <=> D-Fructose 1,6-bisphosphate. D-Fructose 1,6-bisphosphate <=> Glycerone phosphate + D-Glyceraldehyde 3-phosphate (R01068, EC 4.1.2.13). Catalysed by fructose-bisphosphate aldolase, class II: M6B22_05465, fbaA (M6B22_12995); fructose-bisphosphate aldolase, class I: M6B22_15795.
(6) D-Fructose 1,6-bisphosphate <=> D-Fructose 6-phosphate. D-Fructose 1,6-bisphosphate + H2O <=> D-Fructose 6-phosphate + Orthophosphate (R00762, EC 3.1.3.11). Catalysed by fructose-1,6-bisphosphatase II: glpX (M6B22_16095).
(7) D-Fructose 6-phosphate + D-Glyceraldehyde 3-phosphate <=> D-Erythrose 4-phosphate + D-Xylulose 5-phosphate. Reaction R01067 (tkt), as in step 8 of module M00004.
(8) D-Erythrose 4-phosphate + Glycerone phosphate <=> Sedoheptulose 1,7-bisphosphate. Sedoheptulose 1,7-bisphosphate <=> Glycerone phosphate + D-Erythrose 4-phosphate (R01829, EC 4.1.2.13). Catalysed by fructose-bisphosphate aldolase, class II: M6B22_05465, fbaA; fructose-bisphosphate aldolase, class I: M6B22_15795.
(9) From the product of step 7: D-Erythrose 4-phosphate + D-Fructose 6-phosphate <=> Sedoheptulose 7-phosphate + D-Glyceraldehyde 3-phosphate. Reaction R08575 (tal, M6B22_15965), as in step 7 of module M00004.
(10) From the product of step 8: Sedoheptulose 1,7-bisphosphate <=> Sedoheptulose 7-phosphate. Reaction R01845.
(11) Sedoheptulose 7-phosphate + D-Glyceraldehyde 3-phosphate <=> D-Ribose 5-phosphate + D-Xylulose 5-phosphate. Reaction R01641 (tkt), as in step 6 of module M00004.
(12) D-Ribose 5-phosphate <=> D-Ribulose 5-phosphate. Reaction R01056 (M6B22_05000), as in step 5 of module M00004.
(13) From the product of step 11: D-Xylulose 5-phosphate <=> D-Ribulose 5-phosphate. Reaction R01529 (rpe), as in step 4 of module M00004.
(14) D-Ribulose 5-phosphate <=> D-Ribulose 1,5-bisphosphate. Reaction R01523.

[Tetrahydrofolate biosynthesis, GTP => THF (module M00126, partly present)]
(1) GTP <=> Formamidopyrimidine nucleoside triphosphate. GTP + H2O <=> Formamidopyrimidine nucleoside triphosphate (R00428, EC 3.5.4.16). Catalysed by GTP cyclohydrolase IA: folE (M6B22_13830), folE (M6B22_18600).
(2) Formamidopyrimidine nucleoside triphosphate <=> 2,5-Diaminopyrimidine nucleoside triphosphate. Formamidopyrimidine nucleoside triphosphate + H2O <=> 2,5-Diaminopyrimidine nucleoside triphosphate + Formate (R05046, EC 3.5.4.16). Catalysed by GTP cyclohydrolase IA: folE.
(3) 2,5-Diaminopyrimidine nucleoside triphosphate <=> 2,5-Diamino-6-(5'-triphosphoryl-3',4'-trihydroxy-2'-oxopentyl)-amino-4-oxopyrimidine (R05048, EC 3.5.4.16). Catalysed by GTP cyclohydrolase IA: folE.
(4) 2,5-Diamino-6-(5'-triphosphoryl-3',4'-trihydroxy-2'-oxopentyl)-amino-4-oxopyrimidine <=> 7,8-Dihydroneopterin 3'-triphosphate. 7,8-Dihydroneopterin 3'-triphosphate + H2O <=> 2,5-Diamino-6-(5'-triphosphoryl-3',4'-trihydroxy-2'-oxopentyl)-amino-4-oxopyrimidine (R04639, EC 3.5.4.16). Catalysed by GTP cyclohydrolase IA: folE.
(5) 7,8-Dihydroneopterin 3'-triphosphate <=> Dihydroneopterin phosphate. Reaction R04638.
(6) Dihydroneopterin phosphate <=> 7,8-Dihydroneopterin. Reaction R04621.
  Alternative to steps 5-6: 7,8-Dihydroneopterin 3'-triphosphate <=> 7,8-Dihydroneopterin. 7,8-Dihydroneopterin 3'-triphosphate + 3 H2O <=> 7,8-Dihydroneopterin + 3 Orthophosphate (R04620, EC 3.1.3.1). Catalysed by alkaline phosphatase: phoA (M6B22_18875).
(7) 7,8-Dihydroneopterin <=> 6-(Hydroxymethyl)-7,8-dihydropterin. 7,8-Dihydroneopterin <=> Glycolaldehyde + 6-(Hydroxymethyl)-7,8-dihydropterin (R03504, EC 4.1.2.25). Catalysed by 7,8-dihydroneopterin aldolase/epimerase/oxygenase: folB (M6B22_13840).
(8) 6-(Hydroxymethyl)-7,8-dihydropterin <=> 6-Hydroxymethyl-7,8-dihydropterin diphosphate. ATP + 6-(Hydroxymethyl)-7,8-dihydropterin <=> AMP + 6-Hydroxymethyl-7,8-dihydropterin diphosphate (R03503, EC 2.7.6.3). Catalysed by 2-amino-4-hydroxy-6-hydroxymethyldihydropteridine diphosphokinase: folK (M6B22_13845).
(9) From the product of step 7: 6-(Hydroxymethyl)-7,8-dihydropterin <=> Dihydropteroate. 6-(Hydroxymethyl)-7,8-dihydropterin + 4-Aminobenzoate <=> Dihydropteroate + H2O (R03066, EC 2.5.1.15). Catalysed by dihydropteroate synthase: folP (M6B22_04750), folP (M6B22_13835).
(10) From the product of step 8: 6-Hydroxymethyl-7,8-dihydropterin diphosphate <=> Dihydropteroate. 6-Hydroxymethyl-7,8-dihydropterin diphosphate + 4-Aminobenzoate <=> Diphosphate + Dihydropteroate (R03067, EC 2.5.1.15). Catalysed by dihydropteroate synthase: folP.
(11) Dihydropteroate <=> Dihydrofolate. ATP + Dihydropteroate + L-Glutamate <=> ADP + Orthophosphate + Dihydrofolate (R02237, EC 6.3.2.12, 6.3.2.17). Catalysed by dihydrofolate synthase / folylpolyglutamate synthase: M6B22_04880.
(12) Dihydrofolate <=> Tetrahydrofolate. Reaction R00936 or R00939.

[Glycolysis (Embden-Meyerhof pathway), glucose => pyruvate (module M00001, partly present)]
(1) alpha-D-Glucose <=> alpha-D-Glucose 6-phosphate. ATP + alpha-D-Glucose <=> ADP + alpha-D-Glucose 6-phosphate (R01786, EC 2.7.1.2). Catalysed by glucokinase: M6B22_04395, M6B22_08805. Alternatively: Polyphosphate + alpha-D-Glucose <=> Polyphosphate + alpha-D-Glucose 6-phosphate (R02189, EC 2.7.1.63). Catalysed by polyphosphate glucokinase: M6B22_01100.
(2) alpha-D-Glucose 6-phosphate <=> D-Fructose 6-phosphate. Reaction R13199 (pgi), as in step 9 of module M00004.
(3) D-Fructose 6-phosphate <=> D-Fructose 1,6-bisphosphate. ATP + D-Fructose 6-phosphate <=> ADP + D-Fructose 1,6-bisphosphate (R00756, EC 2.7.1.11). Catalysed by ATP-dependent phosphofructokinase / diphosphate-dependent phosphofructokinase: M6B22_04110.
(4) D-Fructose 1,6-bisphosphate <=> Glycerone phosphate + D-Glyceraldehyde 3-phosphate. Reaction R01068 (M6B22_05465, fbaA, M6B22_15795), as in step 5 of module M00165.
(5) Glycerone phosphate <=> D-Glyceraldehyde 3-phosphate. Reaction R01015 (tpiA), as in step 4 of module M00165.
(6) D-Glyceraldehyde 3-phosphate <=> 3-Phospho-D-glyceroyl phosphate. Reaction R01061 (gap), as in step 3 of module M00165.
(7) 3-Phospho-D-glyceroyl phosphate <=> 3-Phospho-D-glycerate. Reaction R01512 (M6B22_00330), as in step 2 of module M00165.
(8) 3-Phospho-D-glycerate <=> 2-Phospho-D-glycerate. Reaction R01518.
(9) 2-Phospho-D-glycerate <=> Phosphoenolpyruvate. 2-Phospho-D-glycerate <=> Phosphoenolpyruvate + H2O (R00658, EC 4.2.1.11). Catalysed by enolase 1/2/3: eno (M6B22_15445).
(10) Phosphoenolpyruvate <=> Pyruvate. ATP + Pyruvate <=> ADP + Phosphoenolpyruvate (R00200, EC 2.7.1.40). Catalysed by pyruvate kinase: pyk (M6B22_03270).

[Heme biosynthesis, plants and bacteria, glutamate => heme (module M00121, partly present)]
(1) L-Glutamate <=> L-Glutamyl-tRNA(Glu). tRNA(Glu) + L-Glutamate + ATP <=> L-Glutamyl-tRNA(Glu) + Diphosphate + AMP (R05578, EC 6.1.1.17). Catalysed by glutamyl-tRNA synthetase: gltX (M6B22_03700).
(2) L-Glutamyl-tRNA(Glu) <=> (S)-4-Amino-5-oxopentanoate. Reaction R04109 (M6B22_13570), as in step 1 of module M00926.
(3) (S)-4-Amino-5-oxopentanoate <=> 5-Aminolevulinate. Reaction R02272 (M6B22_05920, M6B22_05930, hemL, M6B22_19475, M6B22_19500), as in step 2 of module M00926.
(4) 5-Aminolevulinate <=> Porphobilinogen. Reaction R00036 (hemB), as in step 3 of module M00926.
(5) Porphobilinogen <=> Hydroxymethylbilane. Reaction R00084 (hemC), as in step 4 of module M00926.
(6) Hydroxymethylbilane <=> Uroporphyrinogen III. Reaction R03165 (M6B22_13580), as in step 5 of module M00926.
(7) Uroporphyrinogen III <=> Coproporphyrinogen III. Reaction R03197 (hemE), as in step 6 of module M00926.
(8) Coproporphyrinogen III <=> Protoporphyrinogen IX. Reaction R03220 or R06895.
(9) Protoporphyrinogen IX <=> Protoporphyrin. Protoporphyrinogen IX + 3 Oxygen <=> Protoporphyrin + 3 Hydrogen peroxide (R03222, EC 1.3.3.4). Catalysed by protoporphyrinogen/coproporphyrinogen III oxidase: hemG.
(10) Protoporphyrin <=> Heme. Protoporphyrin + Fe2+ <=> Heme + 2 H+ (R00310, EC 4.98.1.1). Catalysed by protoporphyrin/coproporphyrin ferrochelatase: M6B22_00070.

[Catechol meta-cleavage, catechol => acetyl-CoA / 4-methylcatechol => propanoyl-CoA (module M00569, partly present)]
(1) Catechol <=> 2-Hydroxymuconate semialdehyde. Reaction R00816.
(2) 2-Hydroxymuconate semialdehyde <=> 2-Hydroxymuconate. 2-Hydroxymuconate semialdehyde + NAD+ + H2O <=> 2-Hydroxymuconate + NADH + H+ (R02762, EC 1.2.1.85). Catalysed by aminomuconate-semialdehyde/2-hydroxymuconate-6-semialdehyde dehydrogenase: M6B22_15190.
(3) 2-Hydroxymuconate <=> gamma-Oxalocrotonate (R03966, EC 5.3.2.6). Catalysed by 4-oxalocrotonate tautomerase: M6B22_14675.
(4) gamma-Oxalocrotonate <=> 2-Hydroxy-2,4-pentadienoate. gamma-Oxalocrotonate <=> 2-Hydroxy-2,4-pentadienoate + CO2 (R02602, EC 4.1.1.77). Catalysed by 2-oxo-3-hexenedioate decarboxylase: M6B22_02780.
(5) 2-Hydroxy-2,4-pentadienoate <=> 4-Hydroxy-2-oxopentanoate. 2-Hydroxy-2,4-pentadienoate + H2O <=> 4-Hydroxy-2-oxopentanoate (R02601, EC 4.2.1.80). Catalysed by 2-keto-4-pentenoate hydratase: M6B22_02765.
(6) 4-Hydroxy-2-oxopentanoate <=> Pyruvate + Acetaldehyde. Acetaldehyde + Pyruvate <=> 4-Hydroxy-2-oxopentanoate (R00750, EC 4.1.3.39). Catalysed by 4-hydroxy 2-oxovalerate aldolase: dmpG (M6B22_02775).
(7) Acetaldehyde <=> Acetyl-CoA. Acetaldehyde + CoA + NAD+ <=> Acetyl-CoA + NADH + H+ (R00228, EC 1.2.1.10). Catalysed by acetaldehyde dehydrogenase: M6B22_02770.
(8) New starting compound: 4-Methylcatechol <=> 2-Hydroxy-5-methyl-cis,cis-muconic semialdehyde. Reaction R05295.
(9) 2-Hydroxy-5-methyl-cis,cis-muconic semialdehyde <=> 2-Hydroxy-5-methyl-cis,cis-muconate. 2-Hydroxy-5-methyl-cis,cis-muconic semialdehyde + NAD+ + H2O <=> 2-Hydroxy-5-methyl-cis,cis-muconate + NADH + H+ (R05353, EC 1.2.1.85). Catalysed by aminomuconate-semialdehyde/2-hydroxymuconate-6-semialdehyde dehydrogenase: M6B22_15190.
(10) 2-Hydroxy-5-methyl-cis,cis-muconate <=> 2-Oxo-5-methyl-cis-muconate (R05389, EC 5.3.2.6). Catalysed by 4-oxalocrotonate tautomerase: M6B22_14675.
(11) 2-Oxo-5-methyl-cis-muconate <=> 2-Hydroxy-cis-hex-2,4-dienoate. 2-Oxo-5-methyl-cis-muconate <=> 2-Hydroxy-cis-hex-2,4-dienoate + CO2 (R05374, EC 4.1.1.77). Catalysed by 2-oxo-3-hexenedioate decarboxylase: M6B22_02780.
(12) 2-Hydroxy-cis-hex-2,4-dienoate <=> 4-Hydroxy-2-oxohexanoic acid. Reaction R05864.
(13) 4-Hydroxy-2-oxohexanoic acid <=> Pyruvate + Propanal. Reaction R05298.
(14) Propanal <=> Propanoyl-CoA. Reaction R09097.

[Riboflavin biosynthesis, plants and bacteria, GTP => riboflavin/FMN/FAD (module M00125, partly present)]
(1) GTP <=> 2,5-Diamino-6-(5-phospho-D-ribosylamino)pyrimidin-4(3H)-one. GTP + 4 H2O <=> Formate + 2,5-Diamino-6-(5-phospho-D-ribosylamino)pyrimidin-4(3H)-one + 2 Orthophosphate (R00425, EC 3.5.4.25). Catalysed by 3,4-dihydroxy 2-butanone 4-phosphate synthase / GTP cyclohydrolase II: M6B22_20845.
(2) 2,5-Diamino-6-(5-phospho-D-ribosylamino)pyrimidin-4(3H)-one <=> 5-Amino-6-(5'-phosphoribosylamino)uracil. 2,5-Diamino-6-(5-phospho-D-ribosylamino)pyrimidin-4(3H)-one + H2O <=> 5-Amino-6-(5'-phosphoribosylamino)uracil + Ammonia (R03459, EC 3.5.4.26). Catalysed by diaminohydroxyphosphoribosylaminopyrimidine deaminase / 5-amino-6-(5-phosphoribosylamino)uracil reductase: ribD (M6B22_20835).
(3) 5-Amino-6-(5'-phosphoribosylamino)uracil <=> 5-Amino-6-(5'-phospho-D-ribitylamino)uracil. 5-Amino-6-(5'-phospho-D-ribitylamino)uracil + NADP+ <=> 5-Amino-6-(5'-phosphoribosylamino)uracil + NADPH + H+ (R03458, EC 1.1.1.193). Catalysed by diaminohydroxyphosphoribosylaminopyrimidine deaminase / 5-amino-6-(5-phosphoribosylamino)uracil reductase: ribD.
(4) 5-Amino-6-(5'-phospho-D-ribitylamino)uracil <=> 5-Amino-6-(1-D-ribitylamino)uracil. Reaction R07280.
(5) New starting compound: D-Ribulose 5-phosphate <=> L-3,4-Dihydroxybutan-2-one 4-phosphate. D-Ribulose 5-phosphate <=> L-3,4-Dihydroxybutan-2-one 4-phosphate + Formate (R07281, EC 4.1.99.12). Catalysed by 3,4-dihydroxy 2-butanone 4-phosphate synthase / GTP cyclohydrolase II: M6B22_20845.
(6) 5-Amino-6-(1-D-ribitylamino)uracil + L-3,4-Dihydroxybutan-2-one 4-phosphate <=> 6,7-Dimethyl-8-(D-ribityl)lumazine. 5-Amino-6-(1-D-ribitylamino)uracil + L-3,4-Dihydroxybutan-2-one 4-phosphate <=> 6,7-Dimethyl-8-(D-ribityl)lumazine + 2 H2O + Orthophosphate (R04457, EC 2.5.1.78). Catalysed by 6,7-dimethyl-8-ribityllumazine synthase: ribH (M6B22_20850).
(7) 6,7-Dimethyl-8-(D-ribityl)lumazine <=> Riboflavin. 2 6,7-Dimethyl-8-(D-ribityl)lumazine <=> Riboflavin + 5-Amino-6-(1-D-ribitylamino)uracil (R00066, EC 2.5.1.9). Catalysed by riboflavin synthase: M6B22_20840.
(8) Riboflavin <=> FMN. ATP + Riboflavin <=> ADP + FMN (R00549, EC 2.7.1.26). Catalysed by riboflavin kinase / FMN adenylyltransferase: M6B22_01765.
(9) FMN <=> FAD. ATP + FMN <=> Diphosphate + FAD (R00161, EC 2.7.7.2). Catalysed by riboflavin kinase / FMN adenylyltransferase: M6B22_01765.

[Gluconeogenesis, oxaloacetate => fructose-6P (module M00003, partly present)]
(1) Oxaloacetate <=> Phosphoenolpyruvate. GTP + Oxaloacetate <=> GDP + Phosphoenolpyruvate + CO2 (R00431, EC 4.1.1.32). Catalysed by phosphoenolpyruvate carboxykinase (GTP): M6B22_12470. Alternatively: ITP + Oxaloacetate <=> IDP + Phosphoenolpyruvate + CO2 (R00726, EC 4.1.1.32). Catalysed by phosphoenolpyruvate carboxykinase (GTP): M6B22_12470.
(2) Phosphoenolpyruvate <=> 2-Phospho-D-glycerate. Reaction R00658 (eno), as in step 9 of module M00001.
(3) 2-Phospho-D-glycerate <=> 3-Phospho-D-glycerate. Reaction R01518.
(4) 3-Phospho-D-glycerate <=> 3-Phospho-D-glyceroyl phosphate. Reaction R01512 (M6B22_00330), as in step 2 of module M00165.
(5) 3-Phospho-D-glyceroyl phosphate <=> D-Glyceraldehyde 3-phosphate. Reaction R01061 (gap), as in step 3 of module M00165.
(6) D-Glyceraldehyde 3-phosphate <=> Glycerone phosphate. Reaction R01015 (tpiA), as in step 4 of module M00165.
(7) Glycerone phosphate + D-Glyceraldehyde 3-phosphate <=> D-Fructose 1,6-bisphosphate. Reaction R01068 (M6B22_05465, fbaA, M6B22_15795), as in step 5 of module M00165.
(8) D-Fructose 1,6-bisphosphate <=> D-Fructose 6-phosphate. Reaction R00762 (glpX), as in step 6 of module M00165.

[C5 isoprenoid biosynthesis, non-mevalonate pathway (module M00096, partly present)]
(1) D-Glyceraldehyde 3-phosphate + Pyruvate <=> 1-Deoxy-D-xylulose 5-phosphate. Pyruvate + D-Glyceraldehyde 3-phosphate <=> 1-Deoxy-D-xylulose 5-phosphate + CO2 (R05636, EC 2.2.1.7). Catalysed by 1-deoxy-D-xylulose-5-phosphate synthase: dxs (M6B22_00925), dxs (M6B22_01030).
(2) 1-Deoxy-D-xylulose 5-phosphate <=> 2-C-Methyl-D-erythritol 4-phosphate. 2-C-Methyl-D-erythritol 4-phosphate + NADP+ <=> 1-Deoxy-D-xylulose 5-phosphate + NADPH + H+ (R05688, EC 1.1.1.267). Catalysed by 1-deoxy-D-xylulose-5-phosphate reductoisomerase: dxr (M6B22_01870).
(3) 2-C-Methyl-D-erythritol 4-phosphate <=> 4-(Cytidine 5'-diphospho)-2-C-methyl-D-erythritol. 2-C-Methyl-D-erythritol 4-phosphate + CTP <=> 4-(Cytidine 5'-diphospho)-2-C-methyl-D-erythritol + Diphosphate (R05633, EC 2.7.7.60). Catalysed by 2-C-methyl-D-erythritol 4-phosphate cytidylyltransferase: ispD (M6B22_14030).
(4) 4-(Cytidine 5'-diphospho)-2-C-methyl-D-erythritol <=> 2-Phospho-4-(cytidine 5'-diphospho)-2-C-methyl-D-erythritol. 4-(Cytidine 5'-diphospho)-2-C-methyl-D-erythritol + ATP <=> 2-Phospho-4-(cytidine 5'-diphospho)-2-C-methyl-D-erythritol + ADP (R05634, EC 2.7.1.148). Catalysed by 4-diphosphocytidyl-2-C-methyl-D-erythritol kinase: M6B22_15250.
(5) 2-Phospho-4-(cytidine 5'-diphospho)-2-C-methyl-D-erythritol <=> 2-C-Methyl-D-erythritol 2,4-cyclodiphosphate. 2-Phospho-4-(cytidine 5'-diphospho)-2-C-methyl-D-erythritol <=> 2-C-Methyl-D-erythritol 2,4-cyclodiphosphate + CMP (R05637, EC 4.6.1.12). Catalysed by 2-C-methyl-D-erythritol 2,4-cyclodiphosphate synthase: ispF (M6B22_11155), ispF (M6B22_14035).
(6) 2-C-Methyl-D-erythritol 2,4-cyclodiphosphate <=> 1-Hydroxy-2-methyl-2-butenyl 4-diphosphate. 2-C-Methyl-D-erythritol 2,4-cyclodiphosphate + 2 Reduced ferredoxin <=> 1-Hydroxy-2-methyl-2-butenyl 4-diphosphate + H2O + 2 Oxidized ferredoxin (R08689, EC 1.17.7.1). Catalysed by (E)-4-hydroxy-3-methylbut-2-enyl-diphosphate synthase: ispG (M6B22_01860). Alternatively: 1-Hydroxy-2-methyl-2-butenyl 4-diphosphate + H2O + Oxidized flavodoxin <=> 2-C-Methyl-D-erythritol 2,4-cyclodiphosphate + Reduced flavodoxin (R10859, EC 1.17.7.3). Catalysed by (E)-4-hydroxy-3-methylbut-2-enyl-diphosphate synthase: ispG.
(7) 1-Hydroxy-2-methyl-2-butenyl 4-diphosphate <=> Isopentenyl diphosphate. 1-Hydroxy-2-methyl-2-butenyl 4-diphosphate + 2 Reduced ferredoxin + 2 H+ <=> Isopentenyl diphosphate + 2 Oxidized ferredoxin + H2O (R05884, EC 1.17.7.4). Catalysed by 4-hydroxy-3-methylbut-2-en-1-yl diphosphate reductase: ispH (M6B22_00935), M6B22_16115.
(8) Isopentenyl diphosphate <=> Dimethylallyl diphosphate. Reaction R01123.

[Phenylacetate degradation, phenylaxetate => acetyl-CoA/succinyl-CoA (module M00878, partly present)]
(1) Phenylacetic acid <=> Phenylacetyl-CoA. ATP + Phenylacetic acid + CoA <=> AMP + Diphosphate + Phenylacetyl-CoA (R02539, EC 6.2.1.30). Catalysed by phenylacetate-CoA ligase: paaF (M6B22_15790).
(2) Phenylacetyl-CoA <=> 2-(1,2-Epoxy-1,2-dihydrophenyl)acetyl-CoA. Phenylacetyl-CoA + Oxygen + NADPH + H+ <=> 2-(1,2-Epoxy-1,2-dihydrophenyl)acetyl-CoA + H2O + NADP+ (R09838, EC 1.14.13.149). Catalysed by ring-1,2-phenylacetyl-CoA epoxidase subunit PaaA: paaA (M6B22_15765); ring-1,2-phenylacetyl-CoA epoxidase subunit PaaB: paaB (M6B22_15770); ring-1,2-phenylacetyl-CoA epoxidase subunit PaaC: paaC (M6B22_15775); ring-1,2-phenylacetyl-CoA epoxidase subunit PaaD: paaJ (M6B22_15780); ring-1,2-phenylacetyl-CoA epoxidase subunit PaaE: paaK (M6B22_15785).
(3) 2-(1,2-Epoxy-1,2-dihydrophenyl)acetyl-CoA <=> 2-Oxepin-2(3H)-ylideneacetyl-CoA (R09837, EC 5.3.3.18). Catalysed by 2-(1,2-epoxy-1,2-dihydrophenyl)acetyl-CoA isomerase: M6B22_16280, M6B22_17315.
(4) 2-Oxepin-2(3H)-ylideneacetyl-CoA <=> 3-Oxo-5,6-dehydrosuberyl-CoA semialdehyde. 2-Oxepin-2(3H)-ylideneacetyl-CoA + H2O <=> 3-Oxo-5,6-dehydrosuberyl-CoA semialdehyde (R09836, EC 3.3.2.12). Catalysed by oxepin-CoA hydrolase / 3-oxo-5,6-dehydrosuberyl-CoA semialdehyde dehydrogenase: paaZ (M6B22_15760).
(5) 3-Oxo-5,6-dehydrosuberyl-CoA semialdehyde <=> 3-Oxo-5,6-dehydrosuberyl-CoA. 3-Oxo-5,6-dehydrosuberyl-CoA semialdehyde + NADP+ + H2O <=> 3-Oxo-5,6-dehydrosuberyl-CoA + NADPH + H+ (R09820, EC 1.2.1.91). Catalysed by oxepin-CoA hydrolase / 3-oxo-5,6-dehydrosuberyl-CoA semialdehyde dehydrogenase: paaZ.
(6) 3-Oxo-5,6-dehydrosuberyl-CoA <=> 5-Carboxy-2-pentenoyl-CoA. 3-Oxo-5,6-dehydrosuberyl-CoA + CoA <=> 5-Carboxy-2-pentenoyl-CoA + Acetyl-CoA (R09839, EC 2.3.1.223). Catalysed by 2-(1,2-epoxy-1,2-dihydrophenyl)acetyl-CoA isomerase: M6B22_16280, M6B22_17315.
(7) 5-Carboxy-2-pentenoyl-CoA <=> (3S)-3-Hydroxyadipyl-CoA. 5-Carboxy-2-pentenoyl-CoA + H2O <=> (3S)-3-Hydroxyadipyl-CoA (R06942, EC 4.2.1.17). Catalysed by enoyl-CoA hydratase: M6B22_03960, M6B22_16265; 3-hydroxyacyl-CoA dehydrogenase / enoyl-CoA hydratase / 3-hydroxybutyryl-CoA epimerase: M6B22_03430.
(8) (3S)-3-Hydroxyadipyl-CoA <=> 3-Oxoadipyl-CoA. (3S)-3-Hydroxyadipyl-CoA + NAD+ <=> 3-Oxoadipyl-CoA + NADH + H+ (R06941, EC 1.1.1.157, 1.1.1.35). Catalysed by 3-hydroxybutyryl-CoA dehydrogenase: M6B22_06380, M6B22_06385, M6B22_19780; 3-hydroxyacyl-CoA dehydrogenase / enoyl-CoA hydratase / 3-hydroxybutyryl-CoA epimerase: M6B22_03430.
(9) 3-Oxoadipyl-CoA <=> Succinyl-CoA. Reaction R00829.

[Lysine degradation, bacteria, L-lysine => glutarate => succinate/acetyl-CoA (module M00957, partly present)]
(1) L-Lysine <=> 5-Aminopentanamide. Reaction R00449.
(2) 5-Aminopentanamide <=> 5-Aminopentanoate. Reaction R02273.
(3) 5-Aminopentanoate <=> 5-Oxopentanoate. 5-Aminopentanoate + 2-Oxoglutarate <=> 5-Oxopentanoate + L-Glutamate (R02274, EC 2.6.1.48). Catalysed by 4-aminobutyrate aminotransferase / (S)-3-amino-2-methylpropionate transaminase / 5-aminovalerate transaminase: gabT (M6B22_09540), gabT (M6B22_10905).
(4) 5-Oxopentanoate <=> Glutarate. 5-Oxopentanoate + NAD+ + H2O <=> Glutarate + NADH + H+ (R02401, EC 1.2.1.20). Catalysed by succinate-semialdehyde dehydrogenase / glutarate-semialdehyde dehydrogenase: M6B22_03550, M6B22_09700, M6B22_11575.
(5) Glutarate + 2-Oxoglutarate <=> (S)-2-Hydroxyglutarate + Succinate. Reaction R12216.
(6) (S)-2-Hydroxyglutarate <=> 2-Oxoglutarate. (S)-2-Hydroxyglutarate + Quinone <=> 2-Oxoglutarate + Hydroquinone (R12217, EC 1.1.5.13). Catalysed by (S)-2-hydroxyglutarate dehydrogenase: lhgO (M6B22_06695).
(7) From the product of step 4: Glutarate <=> Glutaryl-CoA. Glutarate + Succinyl-CoA <=> Glutaryl-CoA + Succinate (R13035, EC 2.8.3.-). Catalysed by glutaryl-CoA transferase: M6B22_17310.
(8) Glutaryl-CoA <=> Crotonoyl-CoA. Glutaryl-CoA + Electron-transferring flavoprotein <=> Crotonoyl-CoA + Reduced electron-transferring flavoprotein + CO2 (R02488, EC 1.3.8.6). Catalysed by glutaryl-CoA dehydrogenase: M6B22_09555, M6B22_11310, M6B22_19835.
(9) Crotonoyl-CoA <=> (S)-3-Hydroxybutanoyl-CoA. Reaction R03026 (M6B22_03960, M6B22_16265, M6B22_06335, M6B22_03430), as in step 26 of module M00087.
(10) (S)-3-Hydroxybutanoyl-CoA <=> Acetoacetyl-CoA. Reaction R01975 (M6B22_03430), as in step 27 of module M00087.
(11) Acetoacetyl-CoA <=> Acetyl-CoA. Reaction R00238 (M6B22_03425, M6B22_11770, M6B22_15570, M6B22_17340, M6B22_17350, M6B22_17760, M6B22_19800, M6B22_21215), as in step 28 of module M00087.

[Formaldehyde assimilation, serine pathway (module M00346, partly present)]
(1) Glycine <=> L-Serine. 5,10-Methylenetetrahydrofolate + Glycine + H2O <=> Tetrahydrofolate + L-Serine (R00945, EC 2.1.2.1). Catalysed by glycine hydroxymethyltransferase: M6B22_07620.
(2) L-Serine <=> Hydroxypyruvate. Reaction R00588.
(3) Hydroxypyruvate <=> D-Glycerate. D-Glycerate + NAD+ <=> Hydroxypyruvate + NADH + H+ (R01388, EC 1.1.1.26, 1.1.1.29). Catalysed by glyoxylate reductase: M6B22_09585; glycerate dehydrogenase: M6B22_05850.
(4) D-Glycerate <=> 2-Phospho-D-glycerate. D-Glycerate + ATP <=> 2-Phospho-D-glycerate + ADP (R08572, EC 2.7.1.165). Catalysed by glycerate 2-kinase: M6B22_18870.
(5) 2-Phospho-D-glycerate <=> Phosphoenolpyruvate. Reaction R00658 (eno), as in step 9 of module M00001.
(6) Phosphoenolpyruvate <=> Oxaloacetate. Reaction R00345 (ppc), as in step 3 of module M00173.
(7) Oxaloacetate <=> (S)-Malate. Reaction R00342 (M6B22_08305), as in step 10 of module M00009.
(8) (S)-Malate <=> L-Malyl-CoA. Reaction R01256.
(9) L-Malyl-CoA <=> Glyoxylate. L-Malyl-CoA <=> Acetyl-CoA + Glyoxylate (R00473, EC 4.1.3.24). Catalysed by malyl-CoA/(S)-citramalyl-CoA lyase: M6B22_02735.
(10) Glyoxylate <=> Glycine. Reaction R00588.

[Leucine degradation, leucine => acetoacetate + acetyl-CoA (module M00036, partly present)]
(1) L-Leucine <=> 4-Methyl-2-oxopentanoate. L-Leucine + 2-Oxoglutarate <=> 4-Methyl-2-oxopentanoate + L-Glutamate (R01090, EC 2.6.1.42). Catalysed by branched-chain amino acid aminotransferase: M6B22_11720.
(2) 4-Methyl-2-oxopentanoate + Enzyme N6-(lipoyl)lysine => [Dihydrolipoyllysine-residue (2-methylpropanoyl)transferase] S-(3-methylbutanoyl)dihydrolipoyllysine. 4-Methyl-2-oxopentanoate + Thiamin diphosphate <=> 3-Methyl-1-hydroxybutyl-ThPP + CO2 (R07601, EC 1.2.4.4). Catalysed by 2-oxoisovalerate dehydrogenase E1 component subunit alpha: pdhA (M6B22_04760), pdhA (M6B22_06355), M6B22_12425, pdhA (M6B22_15740); 2-oxoisovalerate dehydrogenase E1 component subunit beta: M6B22_06350, M6B22_12420, M6B22_15735; 2-oxoisovalerate dehydrogenase E1 component: M6B22_05435. Then: 3-Methyl-1-hydroxybutyl-ThPP + Enzyme N6-(lipoyl)lysine <=> [Dihydrolipoyllysine-residue (2-methylpropanoyl)transferase] S-(3-methylbutanoyl)dihydrolipoyllysine + Thiamin diphosphate (R07602, EC 1.2.4.4). Catalysed by 2-oxoisovalerate dehydrogenase E1 component subunit alpha: pdhA, M6B22_12425; 2-oxoisovalerate dehydrogenase E1 component subunit beta: M6B22_06350, M6B22_12420, M6B22_15735; 2-oxoisovalerate dehydrogenase E1 component: M6B22_05435.
(3) [Dihydrolipoyllysine-residue (2-methylpropanoyl)transferase] S-(3-methylbutanoyl)dihydrolipoyllysine <=> 3-Methylbutanoyl-CoA + Enzyme N6-(dihydrolipoyl)lysine. 3-Methylbutanoyl-CoA + Enzyme N6-(dihydrolipoyl)lysine <=> CoA + [Dihydrolipoyllysine-residue (2-methylpropanoyl)transferase] S-(3-methylbutanoyl)dihydrolipoyllysine (R04097, EC 2.3.1.168). Catalysed by 2-oxoisovalerate dehydrogenase E2 component (dihydrolipoyl transacylase): M6B22_06345, M6B22_12415, M6B22_15730.
(4) Enzyme N6-(dihydrolipoyl)lysine <=> Enzyme N6-(lipoyl)lysine. Reaction R07618 (lpdA), as in step 6 of module M00009.
(5) From the product of step 3: 3-Methylbutanoyl-CoA <=> 3-Methylcrotonyl-CoA. 3-Methylbutanoyl-CoA + FAD <=> 3-Methylcrotonyl-CoA + FADH2 (R04095, EC 1.3.8.7). Catalysed by acyl-CoA dehydrogenase: M6B22_13905, M6B22_15555, M6B22_17380, M6B22_20330.
(6) 3-Methylcrotonyl-CoA <=> 3-Methylglutaconyl-CoA. Reaction R04138.
(7) 3-Methylglutaconyl-CoA <=> (S)-3-Hydroxy-3-methylglutaryl-CoA. Reaction R02085.
(8) (S)-3-Hydroxy-3-methylglutaryl-CoA <=> Acetoacetate. (S)-3-Hydroxy-3-methylglutaryl-CoA <=> Acetyl-CoA + Acetoacetate (R01360, EC 4.1.3.4). Catalysed by hydroxymethylglutaryl-CoA lyase: M6B22_06150, M6B22_13130.

[Methionine biosynthesis, aspartate => homoserine => methionine (module M00017, partly present)]
(1) L-Aspartate <=> 4-Phospho-L-aspartate. Reaction R00480 (M6B22_10895), as in step 1 of module M00016.
(2) 4-Phospho-L-aspartate <=> L-Aspartate 4-semialdehyde. Reaction R02291 (M6B22_10890), as in step 2 of module M00016.
(3) L-Aspartate 4-semialdehyde <=> L-Homoserine. Reaction R01773 (M6B22_19580), as in step 3 of module M00018. Alternatively: Reaction R01775 (M6B22_19580), as in step 3 of module M00018.
(4) L-Homoserine <=> O-Succinyl-L-homoserine. Reaction R01777.
(5) O-Succinyl-L-homoserine <=> L-Cystathionine. O-Succinyl-L-homoserine + L-Cysteine <=> L-Cystathionine + Succinate (R03260, EC 2.5.1.48). Catalysed by cystathionine gamma-synthase: M6B22_14040, M6B22_15590.
(6) From the product of step 3: L-Homoserine <=> O-Phospho-L-homoserine. Reaction R01771 (thrB), as in step 4 of module M00018.
